One subsystem of ecoli_k12-draft (kshitijtandon/fisabio-gapseq-workshop), a genome-scale metabolic model of an organism or community that the file does not name: 4 reactions and 4 genes.

1. ATP:nicotinamide-nucleotide adenylyltransferase, EC 2.7.7.1
   ATP + Nicotinamide ribonucleotide <-> PPi + NAD  (cytosol)
   Genes: NP_415172.1 or NP_418807.4
   KEGG R00137; MetaNetX MNXR95841

2. Nicotinate-nucleotide:pyrophosphate phosphoribosyltransferase (carboxylating), EC 2.4.2.19
   H+ + PRPP + Quinolinate -> PPi + CO2 + Nicotinate ribonucleotide  (cytosol)
   Genes: NP_414651.1
   KEGG R03348; MetaNetX MNXR101980

3. ATP:nicotinamide-nucleotide adenylyltransferase, EC 2.7.7.1
   ATP + Nicotinate ribonucleotide <-> PPi + Deamido-NAD  (cytosol)
   Genes: NP_415172.1 or NP_418807.4
   KEGG R03005; MetaNetX MNXR101978

4. deamido-NAD+:ammonia ligase (AMP-forming), EC 6.3.1.5
   NH3 + ATP + Deamido-NAD -> PPi + 2 H+ + NAD + AMP  (cytosol)
   Genes: NP_416254.1
   KEGG R00189; MetaNetX MNXR101897

Genes: NP_415172.1, NP_418807.4, NP_416254.1, NP_414651.1

Subsystem: NAD biosynthesis from 2-amino-3-carboxymuconate semialdehyde